One subsystem of Path2Models BMID000000142219, a genome-scale metabolic model of Bifidobacterium thermophilum RBL67: 59 reactions and 47 genes.
The model assigns no subsystems; reactions are grouped by the KEGG pathway of their KEGG reaction, so a group may be only a fragment of its pathway. Arrows are two-way because the pipeline did not curate directions.

- pyruvate + ATP <=> H(+) + ADP + phosphoenolpyruvate in the intracellular. ATP:pyruvate 2-O-phosphotransferase (EC 2.7.1.40), encoded by D805_0880.
- H(+) + pyruvate + GTP <=> H(+) + GDP(2-) + phosphoenolpyruvate in the intracellular. GTP:pyruvate 2-O-phosphotransferase (EC 2.7.1.40), encoded by D805_0880.
- thioredoxin + GDP(2-) <=> thioredoxin disulfide + H2O + dGDP in the intracellular. 2'-Deoxyguanosine 5'-diphosphate:oxidized-thioredoxin 2'-oxidoreductase (EC 1.17.4.1), encoded by D805_0177 or D805_0178.
- dGDP + ADP <=> ATP + dGMP(2-) in the intracellular. ATP:dGMP phosphotransferase (EC 2.7.4.12, 2.7.4.8), encoded by D805_1164.
- H2O + dGTP(3-) <=> H(+) + diphosphate(3-) + dGMP(2-) in the intracellular. 2'-Deoxyguanosine 5'-triphosphate diphosphohydrolase (EC 3.5.4.25, 3.6.1.-, 3.6.1.19, 3.6.1.23, 3.6.1.55, 3.6.1.56), encoded by D805_0318.
- H2O + L-glutamine zwitterion + 5-phosphoribosyl diphosphate <=> diphosphate(3-) + 5-phosphonato-D-ribosylaminium(1-) + L-glutamate in the intracellular. 5-phosphoribosylamine:diphosphate phospho-alpha-D-ribosyltransferase (glutamate-amidating) (EC 2.4.2.14), encoded by D805_1202.
- H2O + 5'-xanthylate(2-) + ATP + L-glutamine zwitterion <=> 2 H(+) + diphosphate(3-) + GMP(3-) + AMP + L-glutamate in the intracellular. Xanthosine-5'-phosphate:L-glutamine amido-ligase (AMP-forming) (EC 6.3.4.1, 6.3.5.2), encoded by D805_0901.
- H2O + ATP + L-glutamine zwitterion + N(2)-formyl-N(1)-(5-phospho-D-ribosyl)glycinamide(2-) <=> H(+) + 2-(Formamido)-N1-(5-prime-phosphoribosyl)acetamidine + ADP + L-glutamate + phosphate in the intracellular. 5'-Phosphoribosylformylglycinamide:L-glutamine amido-ligase (ADP-forming) (EC 6.3.5.3), encoded by D805_1189.
- H(+) + ATP + 2-(Formamido)-N1-(5-prime-phosphoribosyl)acetamidine <=> H(+) + 5-amino-1-(5-phosphonato-D-ribosyl)imidazol-3-ium + ADP + phosphate in the intracellular. 2-(Formamido)-N1-(5-phosphoribosyl)acetamidine cyclo-ligase (ADP-forming) (EC 6.3.3.1), encoded by D805_1203.
- 2 H(+) + 5-carboxylatoamino-1-(5-O-phosphonato-D-ribosyl)imidazole(3-) + ADP + phosphate <=> ATP + 5-amino-1-(5-phosphonato-D-ribosyl)imidazol-3-ium + bicarbonate in the intracellular. 5-amino-1-(5-phospho-D-ribosyl)imidazole:carbon-dioxide ligase (ADP-forming) (EC 6.3.4.18), encoded by D805_1211.
- 2 H(+) + diphosphate(3-) + GMP(3-) + AMP <=> NH4(+) + 5'-xanthylate(2-) + ATP in the intracellular. Xanthosine-5'-phosphate:ammonia ligase (AMP-forming) (EC 6.3.4.1, 6.3.5.2), encoded by D805_0901.
- 2 H(+) + H2O + allantoate <=> CO(2) + NH4(+) + (S)-2-ureidoglycine in the intracellular. allantoate amidinohydrolase (decarboxylating) (EC 3.5.3.9), encoded by D805_0909.
- H(+) + NADH(2-) + 5'-xanthylate(2-) <=> IMP(2-) + H2O + NAD(+) in the intracellular. IMP:NAD+ oxidoreductase (EC 1.1.1.205), encoded by D805_1007 or D805_1294.
- H(+) + IMP(2-) + L-aspartate(1-) + GTP <=> 2 H(+) + GDP(2-) + N(6)-(1,2-dicarboxylatoethyl)-AMP(4-) + phosphate in the intracellular. IMP:L-aspartate ligase (GDP-forming) (EC 6.3.4.4), encoded by D805_0100.
- AMP + fumarate(2-) <=> N(6)-(1,2-dicarboxylatoethyl)-AMP(4-) in the intracellular. N6-(1,2-dicarboxyethyl)AMP AMP-lyase (fumarate-forming) (EC 4.3.2.2), encoded by D805_1145.
- H(+) + GMP(3-) + ATP <=> GDP(2-) + ADP in the intracellular. ATP:GMP phosphotransferase (EC 2.7.4.8), encoded by D805_1164.
- A 3'-phosphopolynucleotide + phosphate <=> GDP(2-) + A 3'-phosphopolynucleotide in the intracellular. polyribonucleotide:phosphate guanylyltransferase (EC 2.7.7.8), encoded by D805_1511.
- A 3'-phosphopolynucleotide + phosphate <=> A 3'-phosphopolynucleotide + ADP in the intracellular. polyribonucleotide:phosphate adenylyltransferase (EC 2.7.7.8), encoded by D805_1511.
- ATP + A 3'-phosphopolynucleotide <=> diphosphate(3-) + A 3'-phosphopolynucleotide in the intracellular. ATP:polynucleotide adenylyltransferase (EC 2.7.7.19, 2.7.7.48, 2.7.7.6), encoded by D805_0459 or D805_0460 or D805_1162 or D805_1425.
- A 3'-phosphopolynucleotide + GTP <=> diphosphate(3-) + A 3'-phosphopolynucleotide in the intracellular. GTP:RNA guanylyltransferase (DNA-directed) (EC 2.7.7.48, 2.7.7.6), encoded by D805_0459 or D805_0460 or D805_1162 or D805_1425.
- diphosphate(3-) + DNA <=> dATP + DNA in the intracellular. Deoxyadenosine 5'-triphosphate:DNA deoxynucleotidyltransferase (DNA-directed) (EC 2.7.7.7), encoded by D805_0002 or D805_0226 or D805_0245 or D805_0584 or D805_0662 or D805_0888 or D805_1717.
- thioredoxin + ATP <=> thioredoxin disulfide + H2O + dATP in the intracellular. 2'-Deoxyadenosine 5'-triphosphate:oxydized-thioredoxin 2'-oxidoreductase (EC 1.17.4.2), encoded by D805_0489.
- pyruvate + dATP <=> H(+) + dADP + phosphoenolpyruvate in the intracellular. dATP:pyruvate 2-O-phosphotransferase (EC 2.7.1.40), encoded by D805_0880.
- thioredoxin + ADP <=> thioredoxin disulfide + H2O + dADP in the intracellular. 2'-Deoxyadenosine 5'-diphosphate:oxidized-thioredoxin 2'-oxidoreductase (EC 1.17.4.1), encoded by D805_0177 or D805_0178.
- dADP + ADP <=> ATP + dAMP in the intracellular. ATP:dAMP phosphotransferase (EC 2.7.4.11, 2.7.4.3), encoded by D805_1430.
- ATP + dADP <=> dATP + ADP in the intracellular. ATP:dADP phosphotransferase (EC 2.7.4.6), encoded by D805_0880.
- thioredoxin + GTP <=> thioredoxin disulfide + H2O + dGTP(3-) in the intracellular. 2'-Deoxyguanosine 5'-triphosphate:oxydized-thioredoxin 2'-oxidoreductase (EC 1.17.4.2), encoded by D805_0489.
- diphosphate(3-) + DNA <=> dGTP(3-) + DNA in the intracellular. Deoxyguanosine 5'-triphosphate:DNA deoxynucleotidyltransferase (DNA-directed) (EC 2.7.7.7), encoded by D805_0002 or D805_0226 or D805_0245 or D805_0584 or D805_0662 or D805_0888 or D805_1717.
- H2O + dGTP(3-) <=> H(+) + triphosphate(4-) + 2'-deoxyguanosine in the intracellular. dGTP triphosphohydrolase (EC 3.1.5.1), encoded by D805_1229.
- pyruvate + dGTP(3-) <=> H(+) + dGDP + phosphoenolpyruvate in the intracellular. dGTP:pyruvate 2-O-phosphotransferase (EC 2.7.1.40), encoded by D805_0880.
- H(+) + ATP + dGDP <=> dGTP(3-) + ADP in the intracellular. ATP:dGDP phosphotransferase (EC 2.7.4.6), encoded by D805_0880.
- adenine + 5-phosphoribosyl diphosphate <=> diphosphate(3-) + AMP in the intracellular. AMP:diphosphate phospho-D-ribosyltransferase (EC 2.4.2.7, 2.4.2.8), encoded by D805_1051.
- hypoxanthine + 5-phosphoribosyl diphosphate <=> diphosphate(3-) + IMP(2-) in the intracellular. IMP:diphosphate phospho-D-ribosyltransferase (EC 2.4.2.8), encoded by D805_1339.
- H2O + ITP(3-) <=> H(+) + diphosphate(3-) + IMP(2-) in the intracellular. Inosine 5'-triphosphate pyrophosphohydrolase (EC 3.6.1.-, 3.6.1.19, 3.6.1.8), encoded by D805_0318.
- IMP(2-) + H2O <=> 5-formamido-1-(5-phospho-D-ribosyl)imidazole-4-carboxamide(2-) in the intracellular. IMP 1,2-hydrolase (decyclizing) (EC 2.1.2.3, 3.5.4.10), encoded by D805_1047.
- 10-formyltetrahydrofolate(2-) + 5-amino-1-(5-phospho-D-ribosyl)imidazole-4-carboxamide(2-) <=> 5-formamido-1-(5-phospho-D-ribosyl)imidazole-4-carboxamide(2-) + (6S)-5,6,7,8-tetrahydrofolate in the intracellular. 10-Formyltetrahydrofolate:5'-phosphoribosyl-5-amino-4-imidazolecarboxamide formyltransferase (EC 2.1.2.3), encoded by D805_1047 or D805_0252 or D805_1187.
- ATP + 5-amino-1-(5-phospho-D-ribosyl)imidazole-4-carboxamide(2-) + formate <=> 5-formamido-1-(5-phospho-D-ribosyl)imidazole-4-carboxamide(2-) + ADP + phosphate in the intracellular. 5-formaminoimidazole-4-carboxamide-1-beta-D-ribofuranosyl 5'-monophosphate synthetase (EC 6.3.4.-), encoded by D805_1047.
- H(+) + N(2)-formyl-N(1)-(5-phospho-D-ribosyl)glycinamide(2-) + (6S)-5,6,7,8-tetrahydrofolate <=> 10-formyltetrahydrofolate(2-) + N(1)-(5-phospho-D-ribosyl)glycinamide(1-) in the intracellular. 10-Formyltetrahydrofolate:5'-phosphoribosylglycinamide formyltransferase (EC 2.1.2.2), encoded by D805_1187 or D805_0252 or D805_1047.
- H(+) + N(1)-(5-phospho-D-ribosyl)glycinamide(1-) + ADP + phosphate <=> glycine + ATP + 5-phosphonato-D-ribosylaminium(1-) in the intracellular. 5-Phospho-D-ribosylamine:glycine ligase (ADP-forming) (EC 6.3.4.13), encoded by D805_1204.
- hypoxanthine + D-ribose 5-phosphate <=> IMP(2-) + H2O in the intracellular. 5'-Inosinate phosphoribohydrolase (EC 3.2.2.12), encoded by D805_1339.
- 9H-xanthine + 5-phosphoribosyl diphosphate <=> diphosphate(3-) + 5'-xanthylate(2-) in the intracellular. XMP:pyrophosphate phosphoribosyltransferase (EC 2.4.2.22, 2.4.2.8), encoded by D805_1339 or D805_0953.
- guanine + 5-phosphoribosyl diphosphate <=> diphosphate(3-) + GMP(3-) in the intracellular. GMP:diphosphate 5-phospho-alpha-D-ribosyltransferase (EC 2.4.2.22, 2.4.2.7, 2.4.2.8), encoded by D805_1339 or D805_0953 or D805_1051.
- H2O + GTP <=> H(+) + diphosphate(3-) + GMP(3-) in the intracellular. GTP diphosphohydrolase (diphosphate-forming) (EC 3.5.4.25, 3.6.1.19, 3.6.1.55, 3.6.1.8, 3.6.1.9), encoded by D805_0318.
- H(+) + diphosphate(3-) + 5'-xanthylate(2-) <=> XTP(3-) + H2O in the intracellular. XTP pyrophosphohydrolase (EC 3.6.1.-, 3.6.1.19), encoded by D805_0318.
- dITP + H2O <=> H(+) + diphosphate(3-) + dIMP in the intracellular. 2'-Deoxyinosine-5'-triphosphate pyrophosphohydrolase (EC 3.6.1.-, 3.6.1.19), encoded by D805_0318.
- 5-phosphoribosyl diphosphate + 5-amino-4-imidazolecarboxyamide <=> diphosphate(3-) + 5-amino-1-(5-phospho-D-ribosyl)imidazole-4-carboxamide(2-) in the intracellular. 1-(5'-Phosphoribosyl)-5-amino-4-imidazolecarboxamide:pyrophosphate phosphoribosyltransferase (EC 2.4.2.7), encoded by D805_1051.
- (2S)-2-[5-amino-1-(5-O-phosphonato-beta-D-ribosyl)imidazole-4-carboxamido]succinate <=> 5-amino-1-(5-phospho-D-ribosyl)imidazole-4-carboxamide(2-) + fumarate(2-) in the intracellular. 1-(5'-Phosphoribosyl)-5-amino-4-(N-succinocarboxamide)-imidazole AMP-lyase (EC 4.3.2.2), encoded by D805_1145.
- H(+) + GTP + ADP <=> ATP + GDP(2-) in the intracellular. ATP:GDP phosphotransferase (EC 2.7.4.6, 2.7.4.8), encoded by D805_0880.
- H(+) + AMP + 5-phosphoribosyl diphosphate <=> ATP + D-ribose 5-phosphate in the intracellular. ATP:D-ribose-5-phosphate diphosphotransferase (EC 2.7.6.1), encoded by D805_0231 or D805_1736.
- alpha-D-ribose 1-phosphate(2-) <=> D-ribose 5-phosphate in the intracellular. D-Ribose 1,5-phosphomutase (EC 5.4.2.2, 5.4.2.7), encoded by D805_1385.
- H2O + ADP-D-ribose <=> 2 H(+) + AMP + D-ribose 5-phosphate in the intracellular. ADP-ribose ribophosphohydrolase (EC 3.6.1.-, 3.6.1.13, 3.6.1.21, 3.6.1.53), encoded by D805_0881.
- H(+) + (2S)-2-[5-amino-1-(5-O-phosphonato-beta-D-ribosyl)imidazole-4-carboxamido]succinate + ADP + phosphate <=> ATP + L-aspartate(1-) + 5-amino-1-(5-phosphonato-D-ribosyl)imidazole-4-carboxylate in the intracellular. 1-(5-Phosphoribosyl)-5-amino-4-carboxyimidazole:L-aspartate ligase (ADP-forming) (EC 6.3.2.6), encoded by D805_1188.
- 5-amino-1-(5-phosphonato-D-ribosyl)imidazole-4-carboxylate <=> 5-carboxylatoamino-1-(5-O-phosphonato-D-ribosyl)imidazole(3-) in the intracellular. 5-carboxyamino-1-(5-phospho-D-ribosyl)imidazole carboxymutase (EC 5.4.99.18), encoded by D805_1212.
- AMP + ATP <=> 2 ADP in the intracellular. ATP:AMP phosphotransferase (EC 2.7.4.3), encoded by D805_1430.
- 2 H(+) + guanosine 3',5'-bis(diphosphate) + phosphate <=> H(+) + guanosine 3'-diphosphate 5'-triphosphate + H2O in the intracellular. guanosine 3'-diphosphate 5'-triphosphate 5'-phosphohydrolase (EC 3.6.1.11, 3.6.1.40), encoded by D805_0825.
- H(+) + AMP + guanosine 3'-diphosphate 5'-triphosphate <=> ATP + GTP in the intracellular. ATP:GTP 3'-diphosphotransferase (EC 2.7.6.5), encoded by D805_0749.
- ATP + ADP <=> ATP + ADP in the intracellular. ATP:ADP phosphatransferase (EC 2.4.2.12, 2.7.4.6, 3.6.4.10), encoded by D805_0880.
- H2O + Allantoin <=> H(+) + allantoate in the intracellular. Allantoin amidohydrolase (EC 3.5.2.5), encoded by D805_0910.
- Allantoin <=> Allantoin in the intracellular. (S)(+)-Allantoin racemase (EC 5.1.99.3), encoded by D805_0913.

Subsystem: Purine metabolism